Path2Models BMID000000140592: Purine metabolism
Organism: Roseburia hominis (strain DSM 16839 / NCIMB 14029 / A2-183)
80 reactions and 87 genes.
The model assigns no subsystems; reactions are grouped by the KEGG pathway of their KEGG reaction, so a group may be only a fragment of its pathway. Arrows are two-way because the pipeline did not curate directions.

1. ATP:pyruvate 2-O-phosphotransferase (MNXR4545_i), EC 2.7.1.40
   pyruvate + ATP <-> H(+) + ADP + phosphoenolpyruvate  (intracellular)
   Genes: pyk [RHOM_03315] or MetaCyc_GHYQ_687_MONOMER or MetaCyc_GHYQ_2984_MONOMER

2. GTP:pyruvate 2-O-phosphotransferase (MNXR59149_i), EC 2.7.1.40
   H(+) + pyruvate + GTP <-> H(+) + GDP(2-) + phosphoenolpyruvate  (intracellular)
   Genes: pyk [RHOM_03315]

3. IMP:L-aspartate ligase (GDP-forming) (MNXR54990_i), EC 6.3.4.4
   H(+) + IMP(2-) + L-aspartate(1-) + GTP <-> 2 H(+) + GDP(2-) + N(6)-(1,2-dicarboxylatoethyl)-AMP(4-) + phosphate  (intracellular)
   Genes: RHOM_RS01175 [RHOM_01185] or RHOM_RS09085 [RHOM_09290] or MetaCyc_GHYQ_240_MONOMER or MetaCyc_GHYQ_1886_MONOMER

4. N6-(1,2-dicarboxyethyl)AMP AMP-lyase (fumarate-forming) (MNXR514_i), EC 4.3.2.2
   AMP + fumarate(2-) <-> N(6)-(1,2-dicarboxylatoethyl)-AMP(4-)  (intracellular)
   Genes: purB [RHOM_05205] or MetaCyc_GHYQ_1072_MONOMER

5. ATP:GMP phosphotransferase (MNXR55568_i), EC 2.7.4.8
   H(+) + GMP(3-) + ATP <-> GDP(2-) + ADP  (intracellular)
   Genes: gmk [RHOM_07345] or MetaCyc_GHYQ_1495_MONOMER or MetaCyc_GHYQ_3386_MONOMER

6. polyribonucleotide:phosphate guanylyltransferase (MNXR59154_i), EC 2.7.7.8
   A 3'-phosphopolynucleotide + phosphate <-> GDP(2-) + A 3'-phosphopolynucleotide  (intracellular)
   Genes: RHOM_RS08250 [RHOM_08460]

7. polyribonucleotide:phosphate adenylyltransferase (MNXR59152_i), EC 2.7.7.8
   A 3'-phosphopolynucleotide + phosphate <-> A 3'-phosphopolynucleotide + ADP  (intracellular)
   Genes: RHOM_RS08250 [RHOM_08460]

8. ATP:polynucleotide adenylyltransferase (MNXR59150_i), EC 2.7.7.19, 2.7.7.48, 2.7.7.6
   ATP + A 3'-phosphopolynucleotide <-> diphosphate(3-) + A 3'-phosphopolynucleotide  (intracellular)
   Genes: rpoB [RHOM_00980] or rpoC [RHOM_00985] or rpoZ [RHOM_07350] or RHOM_RS14090 [RHOM_14460]

9. GTP:RNA guanylyltransferase (DNA-directed) (MNXR59156_i), EC 2.7.7.48, 2.7.7.6
   A 3'-phosphopolynucleotide + GTP <-> diphosphate(3-) + A 3'-phosphopolynucleotide  (intracellular)
   Genes: rpoB [RHOM_00980] or rpoC [RHOM_00985] or rpoZ [RHOM_07350] or RHOM_RS14090 [RHOM_14460]

10. 5-phosphoribosylamine:diphosphate phospho-alpha-D-ribosyltransferase (glutamate-amidating) (MNXR55597_i), EC 2.4.2.14
   H2O + L-glutamine zwitterion + 5-phosphoribosyl diphosphate <-> diphosphate(3-) + 5-phosphonato-D-ribosylaminium(1-) + L-glutamate  (intracellular)
   Genes: purF [RHOM_05195] or MetaCyc_GHYQ_1070_MONOMER or MetaCyc_GHYQ_2514_MONOMER

11. Xanthosine-5'-phosphate:L-glutamine amido-ligase (AMP-forming) (MNXR32727_i), EC 6.3.4.1, 6.3.5.2
   H2O + 5'-xanthylate(2-) + ATP + L-glutamine zwitterion <-> 2 H(+) + diphosphate(3-) + GMP(3-) + AMP + L-glutamate  (intracellular)
   Genes: guaA [RHOM_13030] or MetaCyc_GHYQ_2637_MONOMER

12. 5'-Phosphoribosylformylglycinamide:L-glutamine amido-ligase (ADP-forming) (MNXR55855_i), EC 6.3.5.3
   H2O + ATP + L-glutamine zwitterion + N(2)-formyl-N(1)-(5-phospho-D-ribosyl)glycinamide(2-) <-> H(+) + 2-(Formamido)-N1-(5-prime-phosphoribosyl)acetamidine + ADP + L-glutamate + phosphate  (intracellular)
   Genes: RHOM_RS05070 [RHOM_05145] or MetaCyc_GHYQ_1060_MONOMER

13. 2-(Formamido)-N1-(5-phosphoribosyl)acetamidine cyclo-ligase (ADP-forming) (MNXR55853_i), EC 6.3.3.1
   H(+) + ATP + 2-(Formamido)-N1-(5-prime-phosphoribosyl)acetamidine <-> H(+) + 5-amino-1-(5-phosphonato-D-ribosyl)imidazol-3-ium + ADP + phosphate  (intracellular)
   Genes: purM [RHOM_04215] or MetaCyc_GHYQ_867_MONOMER

14. 1-(5-phospho-D-ribosyl)-5-amino-4-imidazolecarboxylate carboxy-lyase (MNXR592_i), EC 4.1.1.21
   2 H(+) + 5-amino-1-(5-phosphonato-D-ribosyl)imidazole-4-carboxylate <-> CO(2) + 5-amino-1-(5-phosphonato-D-ribosyl)imidazol-3-ium  (intracellular)
   Genes: MetaCyc_GHYQ_866_MONOMER

15. 5-amino-1-(5-phospho-D-ribosyl)imidazole:carbon-dioxide ligase (ADP-forming) (MNXR590_i), EC 6.3.4.18
   2 H(+) + 5-carboxylatoamino-1-(5-O-phosphonato-D-ribosyl)imidazole(3-) + ADP + phosphate <-> ATP + 5-amino-1-(5-phosphonato-D-ribosyl)imidazol-3-ium + bicarbonate  (intracellular)

16. ATP:carbamate phosphotransferase (MNXR1064_i), EC 2.7.2.2
   2 H(+) + carbamoyl phosphate(2-) + ADP <-> CO(2) + NH4(+) + ATP  (intracellular)
   Genes: arcC [RHOM_03310] or MetaCyc_GHYQ_686_MONOMER

17. R04732 (MNXR56368_i), EC 4.1.1.-
   H(+) + CO(2) + 4-aminoimidazole <-> H(+) + 5-Amino-4-imidazole carboxylate  (intracellular)

18. R04857 (MNXR56136_i), EC 3.5.3.-
   H(+) + H(+) + H2O + 4-ureido-5-imidazole carboxylate <-> CO(2) + NH4(+) + 5-Amino-4-imidazole carboxylate  (intracellular)

19. Adenine aminohydrolase (MNXR473_i), EC 3.5.4.2
   H(+) + adenine + H2O <-> NH4(+) + hypoxanthine  (intracellular)
   Genes: ade [RHOM_03965] or MetaCyc_GHYQ_817_MONOMER

20. Deoxyinosine:orthophosphate ribosyltransferase (MNXR4527_i), EC 2.4.2.1, 2.4.2.4
   hypoxanthine + 2-deoxy-alpha-D-ribose 1-phosphate(2-) <-> phosphate + 2'-deoxyinosine  (intracellular)
   Genes: RHOM_RS06515 [RHOM_06670]

21. IMP:diphosphate phospho-D-ribosyltransferase (MNXR55640_i), EC 2.4.2.8
   hypoxanthine + 5-phosphoribosyl diphosphate <-> diphosphate(3-) + IMP(2-)  (intracellular)
   Genes: hpt [RHOM_02380] or MetaCyc_GHYQ_477_MONOMER

22. IMP:NAD+ oxidoreductase (MNXR3100_i), EC 1.1.1.205
   H(+) + NADH(2-) + 5'-xanthylate(2-) <-> IMP(2-) + H2O + NAD(+)  (intracellular)
   Genes: guaB [RHOM_05275] or MetaCyc_GHYQ_1086_MONOMER

23. Inosine 5'-triphosphate pyrophosphohydrolase (MNXR3904_i), EC 3.6.1.-, 3.6.1.19, 3.6.1.8
   H2O + ITP(3-) <-> H(+) + diphosphate(3-) + IMP(2-)  (intracellular)
   Genes: RHOM_RS02905 [RHOM_02950]

24. IMP 1,2-hydrolase (decyclizing) (MNXR3099_i), EC 2.1.2.3, 3.5.4.10
   IMP(2-) + H2O <-> 5-formamido-1-(5-phospho-D-ribosyl)imidazole-4-carboxamide(2-)  (intracellular)
   Genes: RHOM_RS09685 [RHOM_09910] or MetaCyc_GHYQ_2011_MONOMER

25. 10-Formyltetrahydrofolate:5'-phosphoribosyl-5-amino-4-imidazolecarboxamide formyltransferase (MNXR588_i), EC 2.1.2.3
   10-formyltetrahydrofolate(2-) + 5-amino-1-(5-phospho-D-ribosyl)imidazole-4-carboxamide(2-) <-> 5-formamido-1-(5-phospho-D-ribosyl)imidazole-4-carboxamide(2-) + (6S)-5,6,7,8-tetrahydrofolate  (intracellular)
   Genes: RHOM_RS09685 [RHOM_09910] or purN [RHOM_04220] or RHOM_RS07625 [RHOM_07810] or MetaCyc_GHYQ_2011_MONOMER

26. 5-formaminoimidazole-4-carboxamide-1-beta-D-ribofuranosyl 5'-monophosphate synthetase (MNXR589_i), EC 6.3.4.-
   ATP + 5-amino-1-(5-phospho-D-ribosyl)imidazole-4-carboxamide(2-) + formate <-> 5-formamido-1-(5-phospho-D-ribosyl)imidazole-4-carboxamide(2-) + ADP + phosphate  (intracellular)
   Genes: RHOM_RS09685 [RHOM_09910]

27. 10-Formyltetrahydrofolate:5'-phosphoribosylglycinamide formyltransferase (MNXR2551_i), EC 2.1.2.2
   H(+) + N(2)-formyl-N(1)-(5-phospho-D-ribosyl)glycinamide(2-) + (6S)-5,6,7,8-tetrahydrofolate <-> 10-formyltetrahydrofolate(2-) + N(1)-(5-phospho-D-ribosyl)glycinamide(1-)  (intracellular)
   Genes: purN [RHOM_04220] or RHOM_RS07625 [RHOM_07810] or RHOM_RS09685 [RHOM_09910] or MetaCyc_GHYQ_868_MONOMER

28. 5-Phospho-D-ribosylamine:glycine ligase (ADP-forming) (MNXR4421_i), EC 6.3.4.13
   H(+) + N(1)-(5-phospho-D-ribosyl)glycinamide(1-) + ADP + phosphate <-> glycine + ATP + 5-phosphonato-D-ribosylaminium(1-)  (intracellular)
   Genes: purD [RHOM_04225] or MetaCyc_GHYQ_869_MONOMER

29. 5-Formiminotetrahydrofolate:glycine N-formiminotransferase (MNXR6198_i), EC 2.1.2.4
   glycine + 5-formimidoyltetrahydrofolate(2-) <-> N-formimidoylglycine zwitterion + (6S)-5,6,7,8-tetrahydrofolate  (intracellular)

30. 5'-Inosinate phosphoribohydrolase (MNXR56494_i), EC 3.2.2.12
   hypoxanthine + D-ribose 5-phosphate <-> IMP(2-) + H2O  (intracellular)
   Genes: hpt [RHOM_02380]

31. Deoxyadenosine 5'-triphosphate:DNA deoxynucleotidyltransferase (DNA-directed) (MNXR14582_i), EC 2.7.7.7
   diphosphate(3-) + DNA <-> dATP + DNA  (intracellular)
   Genes: dnaN [RHOM_00010] or RHOM_RS01360 [RHOM_01410] or RHOM_RS03555 [RHOM_03610] or holA [RHOM_05635] or RHOM_RS07030 [RHOM_07200] or polA [RHOM_09955] or dnaX [RHOM_14340] or RHOM_RS16200 [RHOM_16705]

32. 2'-Deoxyadenosine 5'-triphosphate:oxydized-thioredoxin 2'-oxidoreductase (MNXR4645_i), EC 1.17.4.2
   thioredoxin + ATP <-> thioredoxin disulfide + H2O + dATP  (intracellular)
   Genes: nrdD [RHOM_04865]

33. dATP:pyruvate 2-O-phosphotransferase (MNXR59224_i), EC 2.7.1.40
   pyruvate + dATP <-> H(+) + dADP + phosphoenolpyruvate  (intracellular)
   Genes: pyk [RHOM_03315]

34. ATP:dAMP phosphotransferase (MNXR55198_i), EC 2.7.4.11, 2.7.4.3
   dADP + ADP <-> ATP + dAMP  (intracellular)
   Genes: RHOM_RS14130 [RHOM_14505]

35. ATP:dADP phosphotransferase (MNXR55765_i), EC 2.7.4.6
   ATP + dADP <-> dATP + ADP  (intracellular)
   Genes: pyk [RHOM_03315]

36. 2'-Deoxyadenosine 5'-diphosphate:oxidized-thioredoxin 2'-oxidoreductase (MNXR55886_i), EC 1.17.4.1
   thioredoxin + ADP <-> thioredoxin disulfide + H2O + dADP  (intracellular)

37. 2'-Deoxyguanosine 5'-triphosphate:oxydized-thioredoxin 2'-oxidoreductase (MNXR4647_i), EC 1.17.4.2
   thioredoxin + GTP <-> thioredoxin disulfide + H2O + dGTP(3-)  (intracellular)
   Genes: nrdD [RHOM_04865]

38. Deoxyguanosine 5'-triphosphate:DNA deoxynucleotidyltransferase (DNA-directed) (MNXR14583_i), EC 2.7.7.7
   diphosphate(3-) + DNA <-> dGTP(3-) + DNA  (intracellular)
   Genes: dnaN [RHOM_00010] or RHOM_RS01360 [RHOM_01410] or RHOM_RS03555 [RHOM_03610] or holA [RHOM_05635] or RHOM_RS07030 [RHOM_07200] or polA [RHOM_09955] or dnaX [RHOM_14340] or RHOM_RS16200 [RHOM_16705]

39. dGTP triphosphohydrolase (MNXR3905_i), EC 3.1.5.1
   H2O + dGTP(3-) <-> H(+) + triphosphate(4-) + 2'-deoxyguanosine  (intracellular)
   Genes: RHOM_RS04850 [RHOM_04925]

40. Deoxyguanosine:orthophosphate ribosyltransferase (MNXR4525_i), EC 2.4.2.1, 2.4.2.4
   guanine + 2-deoxy-alpha-D-ribose 1-phosphate(2-) <-> 2'-deoxyguanosine + phosphate  (intracellular)
   Genes: RHOM_RS06515 [RHOM_06670]

41. 2'-Deoxyguanosine 5'-triphosphate diphosphohydrolase (MNXR3894_i), EC 3.5.4.25, 3.6.1.-, 3.6.1.19, 3.6.1.23, 3.6.1.55, 3.6.1.56
   H2O + dGTP(3-) <-> H(+) + diphosphate(3-) + dGMP(2-)  (intracellular)
   Genes: RHOM_RS02905 [RHOM_02950]

42. ATP:dGMP phosphotransferase (MNXR55214_i), EC 2.7.4.12, 2.7.4.8
   dGDP + ADP <-> ATP + dGMP(2-)  (intracellular)
   Genes: gmk [RHOM_07345]

43. Xanthosine-5'-phosphate:ammonia ligase (AMP-forming) (MNXR2788_i), EC 6.3.4.1, 6.3.5.2
   2 H(+) + diphosphate(3-) + GMP(3-) + AMP <-> NH4(+) + 5'-xanthylate(2-) + ATP  (intracellular)
   Genes: guaA [RHOM_13030] or MetaCyc_GHYQ_2637_MONOMER

44. Guanine aminohydrolase (MNXR2844_i), EC 3.5.4.3
   H(+) + H2O + guanine <-> NH4(+) + 9H-xanthine  (intracellular)
   Genes: MetaCyc_GHYQ_1365_MONOMER

45. Xanthosine:orthophosphate ribosyltransferase (MNXR4528_i), EC 2.4.2.-, 2.4.2.1
   9H-xanthine + alpha-D-ribose 1-phosphate(2-) <-> xanthosine + phosphate  (intracellular)
   Genes: RHOM_RS06515 [RHOM_06670] or MetaCyc_GHYQ_1364_MONOMER

46. XMP:pyrophosphate phosphoribosyltransferase (MNXR56050_i), EC 2.4.2.22, 2.4.2.8
   9H-xanthine + 5-phosphoribosyl diphosphate <-> diphosphate(3-) + 5'-xanthylate(2-)  (intracellular)
   Genes: hpt [RHOM_02380] or RHOM_RS07610 [RHOM_07795] or MetaCyc_GHYQ_1585_MONOMER

47. GMP:diphosphate 5-phospho-alpha-D-ribosyltransferase (MNXR55611_i), EC 2.4.2.22, 2.4.2.7, 2.4.2.8
   guanine + 5-phosphoribosyl diphosphate <-> diphosphate(3-) + GMP(3-)  (intracellular)
   Genes: hpt [RHOM_02380] or RHOM_RS07610 [RHOM_07795] or MetaCyc_GHYQ_477_MONOMER

48. GTP diphosphohydrolase (diphosphate-forming) (MNXR3897_i), EC 3.5.4.25, 3.6.1.19, 3.6.1.55, 3.6.1.8, 3.6.1.9
   H2O + GTP <-> H(+) + diphosphate(3-) + GMP(3-)  (intracellular)
   Genes: RHOM_RS02905 [RHOM_02950]

49. XTP pyrophosphohydrolase (MNXR3896_i), EC 3.6.1.-, 3.6.1.19
   H(+) + diphosphate(3-) + 5'-xanthylate(2-) <-> XTP(3-) + H2O  (intracellular)
   Genes: RHOM_RS02905 [RHOM_02950]

50. 2'-Deoxyinosine-5'-triphosphate pyrophosphohydrolase (MNXR55792_i), EC 3.6.1.-, 3.6.1.19
   dITP + H2O <-> H(+) + diphosphate(3-) + dIMP  (intracellular)
   Genes: RHOM_RS02905 [RHOM_02950]

51. guanosine-3',5'-bis(diphosphate) 3'-diphosphohydrolase (MNXR55843_i), EC 3.1.7.2
   H(+) + guanosine 3',5'-bis(diphosphate) + H2O <-> diphosphate(3-) + GDP(2-)  (intracellular)
   Genes: MetaCyc_GHYQ_2360_MONOMER

52. ATP:GDP phosphotransferase (MNXR55757_i), EC 2.7.4.6, 2.7.4.8
   H(+) + GTP + ADP <-> ATP + GDP(2-)  (intracellular)
   Genes: pyk [RHOM_03315]

53. 2'-Deoxyguanosine 5'-diphosphate:oxidized-thioredoxin 2'-oxidoreductase (MNXR55888_i), EC 1.17.4.1
   thioredoxin + GDP(2-) <-> thioredoxin disulfide + H2O + dGDP  (intracellular)

54. dGTP:pyruvate 2-O-phosphotransferase (MNXR59293_i), EC 2.7.1.40
   pyruvate + dGTP(3-) <-> H(+) + dGDP + phosphoenolpyruvate  (intracellular)
   Genes: pyk [RHOM_03315]

55. ATP:dGDP phosphotransferase (MNXR55762_i), EC 2.7.4.6
   H(+) + ATP + dGDP <-> dGTP(3-) + ADP  (intracellular)
   Genes: pyk [RHOM_03315]

56. GTP phosphohydrolase (MNXR55786_i), EC 3.6.1.15, 3.6.1.3, 3.6.1.5, 3.6.5.-, 3.6.5.1, 3.6.5.2, 3.6.5.3, 3.6.5.4, 3.6.5.5, 3.6.5.6, 3.6.5.n1
   H(+) + H2O + GTP <-> H(+) + GDP(2-) + phosphate  (intracellular)
   Genes: MetaCyc_GHYQ_679_MONOMER or MetaCyc_GHYQ_685_MONOMER or MetaCyc_GHYQ_1536_MONOMER or MetaCyc_GHYQ_2026_MONOMER or MetaCyc_GHYQ_212_MONOMER

57. GTP diphosphate-lyase (cyclizing; 3',5'-cyclic-GMP-forming) (MNXR2843_i), EC 4.6.1.1, 4.6.1.2
   diphosphate(3-) + 3',5'-cyclic GMP(1-) <-> GTP  (intracellular)
   Genes: MetaCyc_GHYQ_507_MONOMER

58. AMP:diphosphate phospho-D-ribosyltransferase (MNXR54984_i), EC 2.4.2.7, 2.4.2.8
   adenine + 5-phosphoribosyl diphosphate <-> diphosphate(3-) + AMP  (intracellular)
   Genes: MetaCyc_GHYQ_1585_MONOMER

59. ATP diphosphate-lyase (cyclizing; 3',5'-cyclic-AMP-forming) (MNXR485_i), EC 4.6.1.1
   ATP <-> diphosphate(3-) + 3',5'-cyclic AMP(1-)  (intracellular)
   Genes: MetaCyc_GHYQ_507_MONOMER or MetaCyc_GHYQ_652_MONOMER

60. R02141 (MNXR56288_i), EC 3.5.2.-
   H(+) + 4-ureido-5-imidazole carboxylate <-> 9H-xanthine + H2O  (intracellular)

61. inosine:phosphate alpha-D-ribosyltransferase (MNXR4526_i), EC 2.4.2.1, 2.4.2.15, 2.4.2.44
   hypoxanthine + alpha-D-ribose 1-phosphate(2-) <-> inosine + phosphate  (intracellular)
   Genes: RHOM_RS06515 [RHOM_06670]

62. ATP:D-ribose-5-phosphate diphosphotransferase (MNXR55861_i), EC 2.7.6.1
   H(+) + AMP + 5-phosphoribosyl diphosphate <-> ATP + D-ribose 5-phosphate  (intracellular)
   Genes: RHOM_RS12800 [RHOM_13185] or MetaCyc_GHYQ_2668_MONOMER

63. D-Ribose 1,5-phosphomutase (MNXR55844_i), EC 5.4.2.2, 5.4.2.7
   alpha-D-ribose 1-phosphate(2-) <-> D-ribose 5-phosphate  (intracellular)
   Genes: RHOM_RS08770 [RHOM_08965] or RHOM_RS02235 [RHOM_02325] or RHOM_RS11180 [RHOM_11485]

64. ADP-ribose ribophosphohydrolase (MNXR54983_i), EC 3.6.1.-, 3.6.1.13, 3.6.1.21, 3.6.1.53
   H2O + ADP-D-ribose <-> 2 H(+) + AMP + D-ribose 5-phosphate  (intracellular)
   Genes: RHOM_RS08735 [RHOM_08930]

65. 1-(5'-Phosphoribosyl)-5-amino-4-(N-succinocarboxamide)-imidazole AMP-lyase (MNXR515_i), EC 4.3.2.2
   (2S)-2-[5-amino-1-(5-O-phosphonato-beta-D-ribosyl)imidazole-4-carboxamido]succinate <-> 5-amino-1-(5-phospho-D-ribosyl)imidazole-4-carboxamide(2-) + fumarate(2-)  (intracellular)
   Genes: purB [RHOM_05205] or MetaCyc_GHYQ_1072_MONOMER

66. 1-(5-Phosphoribosyl)-5-amino-4-carboxyimidazole:L-aspartate ligase (ADP-forming) (MNXR4425_i), EC 6.3.2.6
   H(+) + (2S)-2-[5-amino-1-(5-O-phosphonato-beta-D-ribosyl)imidazole-4-carboxamido]succinate + ADP + phosphate <-> ATP + L-aspartate(1-) + 5-amino-1-(5-phosphonato-D-ribosyl)imidazole-4-carboxylate  (intracellular)
   Genes: RHOM_RS05115 [RHOM_05190] or MetaCyc_GHYQ_1069_MONOMER

67. 5-carboxyamino-1-(5-phospho-D-ribosyl)imidazole carboxymutase (MNXR591_i), EC 5.4.99.18
   5-amino-1-(5-phosphonato-D-ribosyl)imidazole-4-carboxylate <-> 5-carboxylatoamino-1-(5-O-phosphonato-D-ribosyl)imidazole(3-)  (intracellular)
   Genes: purE [RHOM_04210] or MetaCyc_GHYQ_866_MONOMER

68. ATP:AMP phosphotransferase (MNXR479_i), EC 2.7.4.3
   AMP + ATP <-> 2 ADP  (intracellular)
   Genes: RHOM_RS14130 [RHOM_14505] or MetaCyc_GHYQ_2944_MONOMER

69. Adenosine:phosphate alpha-D-ribosyltransferase (MNXR4522_i), EC 2.4.2.1, 2.4.2.28
   adenosine + phosphate <-> adenine + alpha-D-ribose 1-phosphate(2-)  (intracellular)
   Genes: RHOM_RS06515 [RHOM_06670]

70. Deoxyadenosine:orthophosphate ribosyltransferase (MNXR4523_i), EC 2.4.2.1, 2.4.2.4
   adenine + 2-deoxy-alpha-D-ribose 1-phosphate(2-) <-> 2'-deoxyadenosine + phosphate  (intracellular)
   Genes: RHOM_RS06515 [RHOM_06670]

71. Adenosine ribohydrolase (MNXR56080_i), EC 3.2.2.1, 3.2.2.7, 3.2.2.8
   H2O + adenosine <-> adenine + beta-D-ribose  (intracellular)
   Genes: RHOM_RS06515 [RHOM_06670]

72. guanosine:phosphate alpha-D-ribosyltransferase (MNXR4524_i), EC 2.4.2.1, 2.4.2.15
   guanine + alpha-D-ribose 1-phosphate(2-) <-> guanosine + phosphate  (intracellular)
   Genes: RHOM_RS06515 [RHOM_06670] or MetaCyc_GHYQ_1364_MONOMER

73. guanosine 3'-diphosphate 5'-triphosphate 5'-phosphohydrolase (MNXR55609_i), EC 3.6.1.11, 3.6.1.40
   2 H(+) + guanosine 3',5'-bis(diphosphate) + phosphate <-> H(+) + guanosine 3'-diphosphate 5'-triphosphate + H2O  (intracellular)
   Genes: RHOM_RS07945 [RHOM_08135]

74. ATP:GTP 3'-diphosphotransferase (MNXR55610_i), EC 2.7.6.5
   H(+) + AMP + guanosine 3'-diphosphate 5'-triphosphate <-> ATP + GTP  (intracellular)
   Genes: RHOM_RS11350 [RHOM_11655] or MetaCyc_GHYQ_750_MONOMER or MetaCyc_GHYQ_2360_MONOMER

75. 2',3'-Cyclic GMP 3'-nucleotidohydrolase (MNXR37_i), EC 3.1.4.16
   H2O + 2',3'-cyclic GMP <-> H(+) + 3'-GMP  (intracellular)
   Genes: RHOM_RS15490 [RHOM_15950]

76. 2',3'-Cyclic AMP 3'-nucleotidohydrolase (MNXR36_i), EC 3.1.4.16
   H2O + 2',3'-cyclic AMP <-> H(+) + 3'-AMP  (intracellular)
   Genes: RHOM_RS15490 [RHOM_15950]

77. ATP:ADP phosphatransferase (MNXR883_i), EC 2.4.2.12, 2.7.4.6, 3.6.4.10
   ATP + ADP <-> ATP + ADP  (intracellular)
   Genes: pyk [RHOM_03315]

78. ATP phosphohydrolase (MNXR892_i), EC 3.6.3.6
   H2O + ATP <-> H(+) + ADP + phosphate  (intracellular)
   Genes: MetaCyc_GHYQ_1249_MONOMER or MetaCyc_GHYQ_3079_MONOMER or MetaCyc_GHYQ_1745_MONOMER or MetaCyc_GHYQ_1913_MONOMER or MetaCyc_GHYQ_2185_MONOMER or MetaCyc_GHYQ_3057_MONOMER

79. Carbamoyl-phosphate:oxamate carbamoyltransferase (MNXR4001_i), EC 2.1.3.5
   oxalurate + phosphate <-> carbamoyl phosphate(2-) + oxamate  (intracellular)

80. (S)-Ureidoglycolate:NADP+ oxidoreductase (MNXR6856_i), EC 1.1.1.154
   H(+) + oxalurate + NADPH <-> (-)-ureidoglycolate + NADP(+)  (intracellular)